Benzoate degradation in Citrobacter portucalensis
Subsystem of 1639133.19 (emmamglass/ProbioticsAndWomensHealth), a genome-scale metabolic model of Citrobacter portucalensis. It holds 11 reactions and 18 genes.
The model file names no subsystems; reactions are grouped by the subsystem or pathway that their identifiers have in BiGG, VMH, KEGG or MetaCyc, so a group may be only a fragment of its pathway.
Identifiers like mll:B1R94_23490 are KEGG genes, often of other species, which seem to stand in for this genome's matching genes.

- Parapyruvate ⇌ 2 Pyruvate in the cytosol. 4-Hydroxy-4-Methyl-2-Oxoglutarate Pyruvate-Lyase (Pyruvate-Forming) (EC 4.1.3.17), encoded by mll:B1R94_23490.
- 4-Carboxy-4-hydroxy-2-oxoadipate ⇌ Pyruvate + Oxaloacetate in the cytosol. 4-Carboxy-4-Hydroxy-2-Oxoadipate Oxaloacetate-Lyase (Pyruvate-Forming) (EC 4.1.3.17), encoded by mll:B1R94_23490.
- 3-Hydroxypimelyl-CoA + NAD ⇌ 3-Ketopimelyl-CoA + NADH + H+ in the cytosol. 3-hydroxypimeloyl-CoA:NAD+ oxidoreductase (EC 1.1.1.259), encoded by cbw:RR42_s3042 or cpot:FOB25_10780 or cpot:FOB25_18625.
- 3-Ketopimelyl-CoA + CoA ⇌ Glutaryl-CoA + Acetyl-CoA in the cytosol. dicarboxylate 3oxoacyl-coa thiolase (c7:0) (EC 2.3.1.-), encoded by cpot:FOB25_18620 or cpot:FOB25_10785.
- NADPH + H+ + Acetoacetyl-CoA ⇌ NADP + (S)-3-Hydroxybutyryl-CoA in the cytosol. (S)-3-Hydroxybutanoyl-CoA:NADP+ oxidoreductase (EC 1.1.1.157), encoded by cpot:FOB25_01985 or cpot:FOB25_23365.
- 4-Carboxymuconolactone + H+ → CO2 + 3-oxoadipate-enol-lactone in the cytosol. 4-Carboxymuconolactone carboxy-lyase (EC 4.1.1.44), encoded by cpot:FOB25_22695 or sbz:A464_1705 or sen:SACE_5050 or amq:AMETH_1373.
- 3-oxoadipate-enol-lactone + H2O ⇌ 3-Oxoadipate + H+ in the cytosol. 4-Carboxymethylbut-3-en-4-olide enol-lactonohydrolase (EC 3.1.1.24), encoded by nja:NSJP_3744 or ipa:Isop_3290.
- 3-Hydroxybenzoate + NADH + O2 + H+ → Gentisate + H2O + NAD in the cytosol. 3-hydroxybenzoate,NADH:oxygen oxidoreductase (6-hydroxylating) (EC 1.14.13.24), encoded by cpot:FOB25_19515.
- 2-Hydroxymuconate ⇌ 4-Oxalocrotonate in the cytosol. 4-oxalocrotonate tautomerase (EC 5.3.2.-, 5.3.2.6), encoded by cyo:CD187_11685.
- 4-Carboxymuconolactone → 3-Carboxy-cis,cis-muconate + H+ in the cytosol. 2-Carboxy-2,5-dihydro-5-oxofuran-2-acetate lyase (decyclizing) (EC 5.5.1.2), encoded by cpot:FOB25_16585.
- Hexahydrobenzoic acid + ATP + CoA → Cyclohexane-1-carboxyl-CoA + PPi + AMP + H+ in the cytosol. rxn03896 (EC 6.2.1.-), encoded by svc:STVA_16820.